One subsystem of sMtb_BiGG_Identifiers (Braden-Griebel/mycogeneexplorer), a genome-scale metabolic model of Mycobacterium tuberculosis H37Rv: 16 reactions and 18 genes.
The model file names no subsystems; reactions are grouped by the subsystem or pathway that their identifiers have in BiGG, VMH, KEGG or MetaCyc, so a group may be only a fragment of its pathway.

1. 3-deoxy-D-arabino-heptulosonate 7-phosphate synthetase, EC 2.5.1.54
   D-Erythrose 4-phosphate + H2O + Phosphoenolpyruvate -> 2-Dehydro-3-deoxy-D-arabino-heptonate 7-phosphate + Orthophosphate  (cytosol)
   Genes: aroG

2. 3-dehydroquinate synthase, EC 4.2.3.4
   2-Dehydro-3-deoxy-D-arabino-heptonate 7-phosphate -> 3-Dehydroquinate + Orthophosphate  (cytosol)
   Genes: aroB

3. 3-dehydroquinate dehydratase, irreversible, EC 4.2.1.10
   3-Dehydroquinate -> 3-Dehydroshikimate + H2O  (cytosol)
   Genes: aroD

4. shikimate dehydrogenase, EC 1.1.1.25, 1.1.1.282
   3-Dehydroshikimate + H+ + NADPH -> NADP+ + Shikimate  (cytosol)
   Genes: aroE

5. shikimate kinase, EC 2.7.1.71
   ATP + Shikimate -> ADP + Shikimate 3-phosphate  (cytosol)
   Genes: aroK

6. 3-phosphoshikimate 1-carboxyvinyltransferase, EC 2.5.1.19
   Phosphoenolpyruvate + Shikimate 3-phosphate -> 5-O-(1-Carboxyvinyl)-3-phosphoshikimate + Orthophosphate  (cytosol)
   Genes: aroA

7. chorismate synthase, EC 4.2.3.5
   5-O-(1-Carboxyvinyl)-3-phosphoshikimate -> Chorismate + Orthophosphate  (cytosol)
   Genes: aroF

8. chorismate mutase, EC 5.4.99.5
   Chorismate <-> Prephenate  (cytosol)
   Genes: Rv1885c or Rv0948c

9. prephenate dehydratase, EC 4.2.1.51, 4.2.1.91
   Prephenate -> CO2 + H2O + Phenylpyruvate  (cytosol)
   Genes: pheA

10. phenylalanine transaminase, EC 2.6.1.1, 2.6.1.5, 2.6.1.57
   L-Glutamate + Phenylpyruvate <-> 2-Oxoglutarate + L-Phenylalanine  (cytosol)
   Genes: aspB or aspC

11. tyrosine transaminase, EC 2.6.1.1, 2.6.1.5, 2.6.1.57
   3-(4-Hydroxyphenyl)pyruvate + L-Glutamate <-> 2-Oxoglutarate + L-Tyrosine  (cytosol)
   Genes: aspB or aspC

12. anthranilate synthase, EC 4.1.3.27
   Chorismate + L-Glutamine -> Anthranilate + L-Glutamate + Pyruvate  (cytosol)
   Genes: trpE

13. anthranilate phosphoribosyltransferase, EC 2.4.2.18
   Anthranilate + 5-Phospho-alpha-D-ribose 1-diphosphate -> Diphosphate + N-(5-Phospho_D-ribosyl)anthranilate  (cytosol)
   Genes: trpD

14. phosphoribosylanthranilate isomerase (irreversible), EC 5.3.1.24
   N-(5-Phospho_D-ribosyl)anthranilate -> 1-(2-Carboxyphenylamino)-1-deoxy-D-ribulose 5-phosphate  (cytosol)
   Genes: hisA

15. indole-3-glycerol-phosphate synthase, EC 4.1.1.48
   1-(2-Carboxyphenylamino)-1-deoxy-D-ribulose 5-phosphate -> Indoleglycerol phosphate + CO2 + H2O  (cytosol)
   Genes: trpC

16. tryptophan synthase (indoleglycerol phosphate), EC 4.2.1.20
   Indoleglycerol phosphate + L-Serine -> D-Glyceraldehyde 3-phosphate + H2O + L-Tryptophan  (cytosol)
   Genes: trpA and trpB

Subsystem: Tyrosine, Tryptophan, and Phenylalanine Metabolism